1196179.3 (emmamglass/PATHGENN): Butanoate metabolism
Organism: Listeria monocytogenes serotype 1/2a str. 99-6370
4 reactions and 7 genes.
The model file names no subsystems; reactions are grouped by the subsystem or pathway that their identifiers have in BiGG, VMH, KEGG or MetaCyc, so a group may be only a fragment of its pathway.
Gene identifiers with a prefix, such as lmn:LM5578_1509, appear to be sequence matches in KEGG and can belong to other species.

reaction | equation | compartment | EC | gene rule | PMID
rxn01236_c: Atp:Butanoate 1-Phosphotransferase | Butyrate + ATP <=> ADP + Butanoylphosphate | cytosol | 2.7.2.7 | lmn:LM5578_1509 or lmo:lmo1370 | -
rxn00871_c: Butanoyl-Coa:Phosphate Butanoyltransferase | Butyryl-CoA + Phosphate <=> Butanoylphosphate + CoA | cytosol | 2.3.1.19 | cni:Calni_0776 or lmn:LM5578_1508 | -
rxn34627_c: butanal dehydrogenase | Butanal + NAD + CoA <=> NADH + H+ + Butyryl-CoA | cytosol | 1.2.1.10, 1.2.1.57, 1.2.1.87 | lmo:lmo1634 or lmn:LM5578_1252 | -
rxn15383_c: (S)-2-Hydroxy-2-Methyl-3-Oxobutanoate Carboxy-Lyase | H+ + (2S)-2-hydroxy-2-methyl-3-oxobutanoate => (-)-acetoin + CO2 | cytosol | 4.1.1.5 | lmo:lmo1992 | -